One subsystem of azospira_genomic (mishakula-group/community_sampling), a genome-scale metabolic model of an organism or community that the file does not name: 5 reactions and 4 genes.
The model file names no subsystems; reactions are grouped by the subsystem or pathway that their identifiers have in BiGG, VMH, KEGG or MetaCyc, so a group may be only a fragment of its pathway.

- H2O0 [oryzae_c] + L-Asparagine0 [oryzae_c] + 0.01 oryzae_ASNN_oryzae_c upper bound [fraction_reaction] → NH30 [oryzae_c] + L-Aspartate0 [oryzae_c]. L-Asparagine amidohydrolase (EC 3.5.1.38, 3.5.1.2), encoded by oryzae_NC_016616_1_1472448_1473083. KEGG R00485; MetaNetX MNXR96056.
- L-Aspartate0 [oryzae_c] + 0.01 oryzae_ASPT_oryzae_c upper bound [fraction_reaction] → NH30 [oryzae_c] + Fumarate0 [oryzae_c]. L-Aspartate ammonia-lyase (EC 4.3.1.1), encoded by oryzae_NC_016616_1_1472448_1473083 or oryzae_NC_016616_1_3744812_3746203 or oryzae_NC_016616_1_954055_955443. KEGG R00490; MetaNetX MNXR96099.
- NH30 [oryzae_c] + ATP0 [oryzae_c] + L-Glutamate0 [oryzae_c] + 0.01 oryzae_GALh_oryzae_c upper bound [fraction_reaction] → Phosphate0 [oryzae_c] + H+0 [oryzae_c] + ADP0 [oryzae_c] + L-Glutamine0 [oryzae_c]. L-Glutamate:ammonia ligase (ADP-forming) (EC 6.3.1.2), encoded by oryzae_NC_016616_1_1080947_1082335. KEGG R00253; MetaNetX MNXR100024.
- H2O0 [oryzae_c] + L-Glutamine0 [oryzae_c] + 0.01 oryzae_GAM_oryzae_c upper bound [fraction_reaction] → NH30 [oryzae_c] + L-Glutamate0 [oryzae_c]. L-Glutamine amidohydrolase (EC 3.5.1.38, 3.5.1.2), encoded by oryzae_NC_016616_1_1472448_1473083. KEGG R00256; MetaNetX MNXR100030.
- H2O0 [oryzae_c] + D-Glutamine0 [oryzae_c] + 0.01 oryzae_rxn01153_oryzae_c0_oryzae_c upper bound [fraction_reaction] → NH30 [oryzae_c] + D-Glutamate0 [oryzae_c]. D-Glutamine amidohydrolase (EC 3.5.1.38, 3.5.1.2), encoded by oryzae_NC_016616_1_1472448_1473083. KEGG R01579; MetaNetX MNXR107063.

Subsystem: ammonia assimilation cycle III